Heme synthesis in Homo sapiens
Subsystem of Generic genome-scale metabolic model of Homo sapiens (WalhoutLab/eFPA), a genome-scale metabolic model of Homo sapiens. It holds 4 reactions and 2 genes.

reaction | equation | compartment | EC | gene rule | PMID
PPPGOm: Protoporphyrinogen Oxidase, Mitochondrial | 3 O2 + 2 protoporphyrinogen IX => 6 H2O + 2 protoporphyrin | mitochondria | 1.3.3.4 | PPOX | 8771201
FCLTm: Ferrochelatase, Mitochondrial | Fe2+ + protoporphyrin => 2 H+ + heme | mitochondria | 4.99.1.1 | FECH | 7983009
PPPGOc: Protoporphyrinogen Oxidase (Aerobic) | 1.5 O2 + protoporphyrinogen IX => 3 H2O + protoporphyrin | cytosol | - | - | 21749716
FCLTc: Ferrochelatase, Cytosol | Fe2+ + protoporphyrin => 2 H+ + heme | cytosol | - | - | 21749716